One subsystem of m9-EX_T4hcinnm_e:2.02-EX_fer_e:1.4505Context_Model (extrevaro/e-merlin), a genome-scale metabolic model of Pseudomonas putida KT2440: 129 reactions and 163 genes.
The model file names no subsystems; reactions are grouped by the subsystem or pathway that their identifiers have in BiGG, VMH, KEGG or MetaCyc, so a group may be only a fragment of its pathway.

1. Citrate transport via sodium symport  periplasm
   Cis-Aconitate [periplasm] + Sodium [periplasm] → Cis-Aconitate [cytosol] + Sodium [cytosol]
   Genes: PP_1416 and PP_1417 and PP_1418

2. Allantoin transport in via proton symport (periplasm)
   Allantoin [periplasm] + H+ [periplasm] ⇌ Allantoin [cytosol] + H+ [cytosol]
   Genes: PP_4309

3. Aerobactin transport via ABC system (periplasm)
   Aerobactin [periplasm] + ATP C10H12N5O13P3 [cytosol] + H2O [cytosol] → ADP C10H12N5O10P2 [cytosol] + Aerobactin [cytosol] + H+ [cytosol] + Phosphate [cytosol]
   Genes: (PP_2416 and PP_2417 and PP_2418) or (PP_2591 and PP_2592 and PP_2593) or (PP_2591 and PP_2592 and PP_2594)

4. L-arabinose transport via proton antiport (periplasm)
   L-Arabinose [cytosol] + H+ [periplasm] → L-Arabinose [periplasm] + H+ [cytosol]
   Genes: PP_2428

5. Arginine/ornithine antiporter (periplasm)
   L-Arginine [periplasm] + Ornithine [cytosol] ⇌ L-Arginine [cytosol] + Ornithine [periplasm]
   Genes: PP_1002 or PP_1003

6. L lysine transport in via proton symport  periplasm
   L-Arginine [periplasm] + H+ [periplasm] → L-Arginine [cytosol] + H+ [cytosol]
   Genes: PP_3727

7. Arsenate reversible transport via symport (periplasm)
   Arsenate [periplasm] + H+ [periplasm] → Arsenate [cytosol] + H+ [cytosol]
   Genes: PP_1373 or PP_4103

8. Benzoate transport in via proton symport  2H
   Benzoate [periplasm] + 2 H+ [periplasm] → Benzoate [cytosol] + 2 H+ [cytosol]
   Genes: PP_1188

9. Cob(1)alamin transport via ABC system (periplasm), EC 3.6.3.33
   ATP C10H12N5O13P3 [cytosol] + Cob(I)alamin [periplasm] + H2O [cytosol] → ADP C10H12N5O10P2 [cytosol] + Cob(I)alamin [cytosol] + H+ [cytosol] + Phosphate [cytosol]
   Genes: (PP_0524 and PP_2416 and PP_2417) or (PP_0524 and PP_4687 and PP_4688)

10. Cadmium (Cd+2) transport out via proton antiport (periplasm)
   Cadmium [cytosol] + H+ [periplasm] + Potassium [periplasm] → Cadmium [periplasm] + H+ [cytosol] + Potassium [cytosol]
   Genes: PP_0026

11. Choline transport via ABC system (periplasm)
   ATP C10H12N5O13P3 [cytosol] + Choline C5H14NO [periplasm] + H2O [cytosol] → ADP C10H12N5O10P2 [cytosol] + Choline C5H14NO [cytosol] + H+ [cytosol] + Phosphate [cytosol]
   Genes: (PP_0294 and PP_0295 and PP_0296) or (PP_0868 and PP_0869 and PP_0870) or (PP_0868 and PP_0870 and PP_0871)

12. Creatine transport via proton symport  reversible  periplasm
   Creatine cytosol [periplasm] + H+ [periplasm] ⇌ Creatine cytosol [cytosol] + H+ [cytosol]
   Genes: PP_3666

13. L-carnitine transport via ABC system (periplasm)
   ATP C10H12N5O13P3 [cytosol] + L-Carnitine [periplasm] + H2O [cytosol] → ADP C10H12N5O10P2 [cytosol] + L-Carnitine [cytosol] + H+ [cytosol] + Phosphate [cytosol]
   Genes: (PP_0294 and PP_0295 and PP_0304) or (PP_0868 and PP_0869 and PP_0870) or (PP_0868 and PP_0870 and PP_0871)

14. Cytosine transport in via proton symport (periplasm)
   Cytosine [periplasm] + H+ [periplasm] → Cytosine [cytosol] + H+ [cytosol]
   Genes: PP_3187

15. Cyanate transport via proton symport  periplasm
   Hydrogen cyanide [periplasm] + H+ [periplasm] → Hydrogen cyanide [cytosol] + H+ [cytosol]
   Genes: PP_0970 or PP_3751

16. Ethanolamine transport in via proton symport
   Ethanolamine [periplasm] + H+ [periplasm] → Ethanolamine [cytosol] + H+ [cytosol]
   Genes: PP_0544

17. Ethanesulfonate transport via ABC system (periplasm)
   ATP C10H12N5O13P3 [cytosol] + Ethanesulfonate [periplasm] + H2O [cytosol] → ADP C10H12N5O10P2 [cytosol] + Ethanesulfonate [cytosol] + H+ [cytosol] + Phosphate [cytosol]
   Genes: (PP_0231 and PP_0232 and PP_0233) or (PP_0237 and PP_0239 and PP_0240)

18. Ethanol reversible transport via diffusion (periplasm)
   Ethanol [periplasm] ⇌ Ethanol [cytosol]
   Genes: PP_s0001

19. Fatty-acid--CoA ligase (pentanoate / valerate transport via vectoral Co-A coupling)
   ATP C10H12N5O13P3 [cytosol] + CoA [cytosol] + H+ [periplasm] + Pentanoate [periplasm] → AMP C10H12N5O7P [cytosol] + H+ [cytosol] + Diphosphate [cytosol] + Pentanoyl-CoA [cytosol]
   Genes: PP_2213 or PP_4549 or PP_4550

20. Ferribactin  ABC system  cytoplasm to periplasm
   ATP C10H12N5O13P3 [cytosol] + Ferribactin Pputida KT2440 specific [cytosol] + H2O [cytosol] → ADP C10H12N5O10P2 [cytosol] + Ferribactin Pputida KT2440 specific [periplasm] + H+ [cytosol] + Phosphate [cytosol]
   Genes: PP_4216

21. Ferulate transport via diffusion   periplasm
   Ferulate [periplasm] ⇌ Ferulate [cytosol]

22. Formate transport via proton symport (uptake only, periplasm)
   Formate [periplasm] + H+ [periplasm] → Formate [cytosol] + H+ [cytosol]
   Genes: PP_1156

23. Fumarate transport via proton symport (2 H) (periplasm)
   Fumarate [periplasm] + 2 H+ [periplasm] → Fumarate [cytosol] + 2 H+ [cytosol]
   Genes: PP_1188

24. D-galactarte transport via proton symport, reversible (periplasm)
   D-Galactarate [periplasm] + H+ [periplasm] ⇌ D-Galactarate [cytosol] + H+ [cytosol]
   Genes: PP_1710 or PP_3600 or PP_4758

25. D-galacturonate transport via proton symport, reversible (periplasm)
   D-Galacturonate [periplasm] + H+ [periplasm] ⇌ D-Galacturonate [cytosol] + H+ [cytosol]
   Genes: PP_1167 and PP_1168 and PP_1169

26. D-gluconate transport via proton symport, reversible (periplasm)
   D-Gluconate [periplasm] + H+ [periplasm] ⇌ D-Gluconate [cytosol] + H+ [cytosol]
   Genes: PP_0652 or PP_3417

27. D-glucarate transport via proton symport, reversible (periplasm)
   D-Glucarate [periplasm] + H+ [periplasm] ⇌ D-Glucarate [cytosol] + H+ [cytosol]
   Genes: PP_1710 or PP_3600 or PP_4758

28. D-glucuronate transport via proton symport, reversible (periplasm)
   D-Glucuronate [periplasm] + H+ [periplasm] ⇌ D-Glucuronate [cytosol] + H+ [cytosol]
   Genes: PP_1167 and PP_1168 and PP_1169

29. Glutarate reversible transport via symport  periplasm
   Glutarate [periplasm] + H+ [periplasm] ⇌ Glutarate [cytosol] + H+ [cytosol]
   Genes: PP_1400

30. L-glutamate transport via proton symport, reversible (periplasm)
   L-Glutamate [periplasm] + H+ [periplasm] → L-Glutamate [cytosol] + H+ [cytosol]
   Genes: PP_0137

31. Na+/glutamate symport (periplasm)
   L-Glutamate [periplasm] + Sodium [periplasm] → L-Glutamate [cytosol] + Sodium [cytosol]
   Genes: PP_0996

32. Glyceraldehyde facilitated diffusion (periplasm)
   D-Glyceraldehyde [periplasm] ⇌ D-Glyceraldehyde [cytosol]
   Genes: PP_1076

33. Glycine betaine transport via ABC system (periplasm)
   ATP C10H12N5O13P3 [cytosol] + Glycine betaine [periplasm] + H2O [cytosol] → ADP C10H12N5O10P2 [cytosol] + Glycine betaine [cytosol] + H+ [cytosol] + Phosphate [cytosol]
   Genes: (PP_0294 and PP_0295 and PP_0296) or (PP_0294 and PP_0295 and PP_1741) or (PP_0868 and PP_0869 and PP_0870) or (PP_0868 and PP_0870 and PP_0871)

34. Glycine betaine transport via proton symport (periplasm)
   Glycine betaine [periplasm] + H+ [periplasm] → Glycine betaine [cytosol] + H+ [cytosol]
   Genes: PP_2914

35. Betaine transport  sodium symport
   Glycine betaine [periplasm] + Sodium [periplasm] → Glycine betaine [cytosol] + Sodium [cytosol]
   Genes: PP_0229 or PP_3957 or PP_5061 or PP_5374

36. D-glycerate transport via proton symport, reversible (periplasm)
   (R)-Glycerate [periplasm] + H+ [periplasm] ⇌ (R)-Glycerate [cytosol] + H+ [cytosol]
   Genes: PP_3600

37. Glycolate transport via sodium symport (periplasm)
   Glycolate C2H3O3 [periplasm] + Sodium [periplasm] → Glycolate C2H3O3 [cytosol] + Sodium [cytosol]
   Genes: PP_1743

38. Glycerol transport via channel (periplasm)
   Glycerol [cytosol] ⇌ Glycerol [periplasm]
   Genes: PP_1076

39. Guanine transport in via proton symport (periplasm)
   Guanine [periplasm] + H+ [periplasm] → Guanine [cytosol] + H+ [cytosol]
   Genes: PP_4284 or PP_4290

40. H2O transport via diffusion (periplasm)
   H2O [periplasm] ⇌ H2O [cytosol]
   Genes: PP_4282 or PP_s0001

41. L-histidine reversible transport via proton symport (periplasm)
   H+ [periplasm] + L-Histidine [periplasm] ⇌ H+ [cytosol] + L-Histidine [cytosol]
   Genes: PP_0927 or PP_4492

42. L-homoserineserine efflux via proton symport
   H+ [periplasm] + L-Homoserine [cytosol] → H+ [cytosol] + L-Homoserine [periplasm]
   Genes: PP_2239

43. Hypoxanthine transport in via proton symport (periplasm)
   H+ [periplasm] + Hypoxanthine [periplasm] → H+ [cytosol] + Hypoxanthine [cytosol]
   Genes: PP_4284

44. Citrate transport via sodium symport  periplasm
   Isocitrate [periplasm] + Sodium [periplasm] → Isocitrate [cytosol] + Sodium [cytosol]
   Genes: PP_1416 and PP_1417 and PP_1418

45. Isocitrate transport in via proton symport
   H+ [periplasm] + Isocitrate [periplasm] ⇌ H+ [cytosol] + Isocitrate [cytosol]
   Genes: PP_0147 or PP_2057 or PP_2703

46. L-isoleucine reversible transport via proton symport (periplasm)
   H+ [periplasm] + L-Isoleucine [periplasm] ⇌ H+ [cytosol] + L-Isoleucine [cytosol]
   Genes: PP_4184

47. Isethionate transport via ABC system (periplasm)
   ATP C10H12N5O13P3 [cytosol] + H2O [cytosol] + Isethionic acid [periplasm] → ADP C10H12N5O10P2 [cytosol] + H+ [cytosol] + Isethionic acid [cytosol] + Phosphate [cytosol]
   Genes: (PP_0231 and PP_0232 and PP_0233) or (PP_0237 and PP_0239 and PP_0240)

48. Lactose transport via proton aniport (periplasm)
   H+ [periplasm] + Lactose C12H22O11 [cytosol] → H+ [cytosol] + Lactose C12H22O11 [periplasm]
   Genes: PP_2428

49. L-leucine reversible transport via proton symport (periplasm)
   H+ [periplasm] + L-Leucine [periplasm] ⇌ H+ [cytosol] + L-Leucine [cytosol]
   Genes: PP_4184

50. Malate transport via proton symport (2 H) (periplasm)
   2 H+ [periplasm] + L-Malate [periplasm] → 2 H+ [cytosol] + L-Malate [cytosol]
   Genes: PP_1188 or PP_2056 or PP_2255

51. Cytosine transport in via proton symport  periplasm
   5-Methylcytosine [periplasm] + H+ [periplasm] → 5-Methylcytosine [cytosol] + H+ [cytosol]
   Genes: PP_3187

52. Melibiose transport in via antiport (periplasm)
   H+ [periplasm] + Melibiose C12H22O11 [cytosol] → H+ [cytosol] + Melibiose C12H22O11 [periplasm]
   Genes: PP_2428

53. D-methionine transport via ABC system (periplasm)
   ATP C10H12N5O13P3 [cytosol] + H2O [cytosol] + D-Methionine [periplasm] → ADP C10H12N5O10P2 [cytosol] + H+ [cytosol] + D-Methionine [cytosol] + Phosphate [cytosol]
   Genes: (PP_0112 and PP_0113 and PP_0114) or (PP_0219 and PP_0220 and PP_0221)

54. L-methionine transport via ABC system (periplasm)
   ATP C10H12N5O13P3 [cytosol] + H2O [cytosol] + L-Methionine [periplasm] → ADP C10H12N5O10P2 [cytosol] + H+ [cytosol] + L-Methionine [cytosol] + Phosphate [cytosol]
   Genes: (PP_0112 and PP_0113 and PP_0114) or (PP_0219 and PP_0220 and PP_0221) or (PP_1297 and PP_1298 and PP_1299 and PP_1300)

55. S-methylmethionine permease (periplasm)
   H+ [periplasm] + S-Methyl-L-methionine [periplasm] → H+ [cytosol] + S-Methyl-L-methionine [cytosol]
   Genes: PP_0660

56. Methanesulfonate transport via ABC system (periplasm)
   ATP C10H12N5O13P3 [cytosol] + H2O [cytosol] + Methanesulfonate [periplasm] → ADP C10H12N5O10P2 [cytosol] + H+ [cytosol] + Methanesulfonate [cytosol] + Phosphate [cytosol]
   Genes: (PP_0231 and PP_0232 and PP_0233) or (PP_0237 and PP_0239 and PP_0240)

57. Nicotinic acid transport via proton symport  periplasm
   H+ [periplasm] + Nicotinate [periplasm] ⇌ H+ [cytosol] + Nicotinate [cytosol]
   Genes: PP_3940

58. Sodium transport out via proton antiport (cytoplasm to periplasm)
   H+ [periplasm] + Sodium [cytosol] ⇌ H+ [cytosol] + Sodium [periplasm]
   Genes: PP_1587 or PP_4974

59. Nickel transport out via antiport (periplasm)
   H+ [periplasm] + Potassium [periplasm] + Nickel [cytosol] → H+ [cytosol] + Potassium [cytosol] + Nickel [periplasm]
   Genes: PP_0026

60. Nitrate transport in via proton symport (periplasm)
   H+ [periplasm] + Nitrate [periplasm] → H+ [cytosol] + Nitrate [cytosol]
   Genes: PP_2092

61. Nitrate transport via ABC system (periplasm), EC 3.6.3.26
   ATP C10H12N5O13P3 [cytosol] + H2O [cytosol] + Nitrate [periplasm] → ADP C10H12N5O10P2 [cytosol] + H+ [cytosol] + Nitrate [cytosol] + Phosphate [cytosol]
   Genes: (PP_0207 and PP_0208 and PP_0209) or (PP_3635 and PP_3636 and PP_3637)

62. Oxaloacetate transport via proton symport 2 H  periplasm
   2 H+ [periplasm] + Oxaloacetate [periplasm] → 2 H+ [cytosol] + Oxaloacetate [cytosol]
   Genes: PP_1188

63. Orotate transport via proton symport (2 H) (periplasm)
   2 H+ [periplasm] + Orotate C5H3N2O4 [periplasm] → 2 H+ [cytosol] + Orotate C5H3N2O4 [cytosol]
   Genes: PP_2056 or PP_2255

64. Phenylacetic acid transport via sodium symport MSF
   Sodium [periplasm] + Phenylacetic acid [periplasm] ⇌ Sodium [cytosol] + Phenylacetic acid [cytosol]
   Genes: PP_3272

65. Phosphatidylglycerol transport via ABC system (n-C14:0, periplasm)
   ATP C10H12N5O13P3 [cytosol] + H2O [cytosol] + Phosphatidylglycerol (ditetradecanoyl, n-C14:0) [cytosol] → ADP C10H12N5O10P2 [cytosol] + H+ [cytosol] + Phosphatidylglycerol (ditetradecanoyl, n-C14:0) [periplasm] + Phosphate [cytosol]
   Genes: PP_4935

66. Phosphatidylglycerol transport via ABC system (n-C16:0, periplasm)
   ATP C10H12N5O13P3 [cytosol] + H2O [cytosol] + Phosphatidylglycerol (dihexadecanoyl, n-C16:0) [cytosol] → ADP C10H12N5O10P2 [cytosol] + H+ [cytosol] + Phosphatidylglycerol (dihexadecanoyl, n-C16:0) [periplasm] + Phosphate [cytosol]
   Genes: PP_4935

67. Phosphatidylglycerol transport via ABC system (n-C16:1, periplasm)
   ATP C10H12N5O13P3 [cytosol] + H2O [cytosol] + Phosphatidylglycerol (dihexadec-9-enoyl, n-C16:1) [cytosol] → ADP C10H12N5O10P2 [cytosol] + H+ [cytosol] + Phosphatidylglycerol (dihexadec-9-enoyl, n-C16:1) [periplasm] + Phosphate [cytosol]
   Genes: PP_4935

68. Phosphatidylglycerol transport via ABC system (n-C18:0, periplasm)
   ATP C10H12N5O13P3 [cytosol] + H2O [cytosol] + Phosphatidylglycerol (dioctadecanoyl, n-C18:0) [cytosol] → ADP C10H12N5O10P2 [cytosol] + H+ [cytosol] + Phosphatidylglycerol (dioctadecanoyl, n-C18:0) [periplasm] + Phosphate [cytosol]
   Genes: PP_4935

69. Phosphatidylglycerol transport via ABC system (n-C18:1, periplasm)
   ATP C10H12N5O13P3 [cytosol] + H2O [cytosol] + Phosphatidylglycerol (dioctadec-11-enoyl, n-C18:1) [cytosol] → ADP C10H12N5O10P2 [cytosol] + H+ [cytosol] + Phosphatidylglycerol (dioctadec-11-enoyl, n-C18:1) [periplasm] + Phosphate [cytosol]
   Genes: PP_4935

70. L-phenylalanine reversible transport via proton symport (periplasm)
   H+ [periplasm] + L-Phenylalanine [periplasm] ⇌ H+ [cytosol] + L-Phenylalanine [cytosol]
   Genes: PP_0927 or PP_4492 or PP_4495

71. Phosphate transport in via three Na+ symporter (periplasm)
   3 Sodium [periplasm] + Phosphate [periplasm] → 3 Sodium [cytosol] + Phosphate [cytosol]
   Genes: PP_0145 Closed in the default model.

72. Pantothenate sodium symporter (periplasm)
   Sodium [periplasm] + (R)-Pantothenate [periplasm] → Sodium [cytosol] + (R)-Pantothenate [cytosol]
   Genes: PP_4524

73. Pyrrolo quinoline quinone transport inner membrane
   Reduced pyrroloquinoline-quinone [cytosol] ⇌ Reduced pyrroloquinoline-quinone [periplasm]

74. Pyrrolo quinoline quinone transport inner membrane
   Pyrroloquinoline-quinone [cytosol] ⇌ Pyrroloquinoline-quinone [periplasm]

75. L-proline transport via ABC system (periplasm)
   ATP C10H12N5O13P3 [cytosol] + H2O [cytosol] + L-Proline [periplasm] → ADP C10H12N5O10P2 [cytosol] + H+ [cytosol] + Phosphate [cytosol] + L-Proline [cytosol]
   Genes: (PP_2774 and PP_2775) or (PP_0868 and PP_0869 and PP_0870) or (PP_0868 and PP_0870 and PP_0871) or (PP_1297 and PP_1298 and PP_1299 and PP_1300)

76. L-proline reversible transport via proton symport (periplasm)
   H+ [periplasm] + L-Proline [periplasm] → H+ [cytosol] + L-Proline [cytosol]
   Genes: PP_1059 or PP_2914 or PP_5031

77. Putrescine transport via ABC system (periplasm), EC 3.6.3.31
   ATP C10H12N5O13P3 [cytosol] + H2O [cytosol] + Putrescine [periplasm] → ADP C10H12N5O10P2 [cytosol] + H+ [cytosol] + Phosphate [cytosol] + Putrescine [cytosol]
   Genes: (PP_0411 and PP_0412 and PP_0413 and PP_0414) or (PP_0873 and PP_5177 and PP_5178 and PP_5179) or (PP_3147 and PP_5177 and PP_5178 and PP_5179) or (PP_5177 and PP_5178 and PP_5179 and PP_5180) or (PP_5177 and PP_5178 and PP_5179 and PP_5181) or (PP_5177 and PP_5178 and PP_5179 and PP_5341)

78. Putrescine transport in via proton symport
   H+ [periplasm] + Putrescine [periplasm] → H+ [cytosol] + Putrescine [cytosol]
   Genes: PP_1229 or PP_2586 or PP_2802

79. Pyruvate reversible transport via proton symport (periplasm)
   H+ [periplasm] + Pyruvate [periplasm] ⇌ H+ [cytosol] + Pyruvate [cytosol]

80. Quinateproton symport transport
   H+ [periplasm] + Quinate [periplasm] ⇌ H+ [cytosol] + Quinate [cytosol]
   Genes: PP_2553

81. L-serine reversible transport via proton symport (periplasm)
   H+ [periplasm] + L-Serine [periplasm] ⇌ H+ [cytosol] + L-Serine [cytosol]
   Genes: PP_3589

82. L-serine via sodium symport (periplasm)
   Sodium [periplasm] + L-Serine [periplasm] → Sodium [cytosol] + L-Serine [cytosol]
   Genes: PP_2443

83. Shikimate transport in via proton symport (periplasm)
   H+ [periplasm] + Shikimate [periplasm] → H+ [cytosol] + Shikimate [cytosol]
   Genes: PP_2553

84. Sulfate transport via sodium symport
   Sodium [periplasm] + Sulfate [periplasm] → Sodium [cytosol] + Sulfate [cytosol]
   Genes: PP_3931

85. Spermidine transport via ABC system (periplasm), EC 3.6.3.31
   ATP C10H12N5O13P3 [cytosol] + H2O [cytosol] + Spermidine [periplasm] → ADP C10H12N5O10P2 [cytosol] + H+ [cytosol] + Phosphate [cytosol] + Spermidine [cytosol]
   Genes: PP_0411 and PP_0412 and PP_0413 and PP_0414

86. Succinate transport via proton symport (2 H) (periplasm)
   2 H+ [periplasm] + Succinate [periplasm] → 2 H+ [cytosol] + Succinate [cytosol]
   Genes: PP_1188 or PP_2056 or PP_2255

87. Sulfoacetate transport via ABC system (periplasm)
   ATP C10H12N5O13P3 [cytosol] + H2O [cytosol] + Sulfoacetate [periplasm] → ADP C10H12N5O10P2 [cytosol] + H+ [cytosol] + Phosphate [cytosol] + Sulfoacetate [cytosol]
   Genes: (PP_0231 and PP_0232 and PP_0233) or (PP_0237 and PP_0239 and PP_0240)

88. T4HCINNM transport via diffusion  periplasm
   Trans 4 Hydroxycinnamate C9H7O3 [periplasm] ⇌ Trans 4 Hydroxycinnamate C9H7O3 [cytosol]

89. Taurine transport via ABC system (periplasm), EC 3.6.3.36
   ATP C10H12N5O13P3 [cytosol] + H2O [cytosol] + Taurine C2H7NO3S [periplasm] → ADP C10H12N5O10P2 [cytosol] + H+ [cytosol] + Phosphate [cytosol] + Taurine C2H7NO3S [cytosol]
   Genes: (PP_0231 and PP_0232 and PP_0233) or (PP_0237 and PP_0239 and PP_0240)

90. Thiol:disulfide reductase (DsbC)
   Protein disulfide isomerase II (oxidized) [periplasm] + Fused thiol:disulfide interchange protein (reduced) [cytosol] → Protein disulfide isomerase II (reduced) [periplasm] + Fused thiol:disulfide interchange protein (oxidized) [cytosol]
   Genes: (PP_0561 and PP_1469) or (PP_1469 and PP_4235)

91. Thiol:disulfide reductase (DsbG)
   Fused thiol:disulfide interchange protein (reduced) [cytosol] + Periplasmic disulfide isomerase/thiol-disulphide oxidase (oxidized) [periplasm] → Fused thiol:disulfide interchange protein (oxidized) [cytosol] + Periplasmic disulfide isomerase/thiol-disulphide oxidase (reduced) [periplasm]
   Genes: (PP_0561 and PP_4237) or (PP_4235 and PP_4237)

92. Thymine transport out via proton antiport  periplasm
   H+ [periplasm] + Thymine C5H6N2O2 [periplasm] → H+ [cytosol] + Thymine C5H6N2O2 [cytosol]
   Genes: PP_4035

93. L-tryptophan reversible transport via proton symport (periplasm)
   H+ [periplasm] + L-Tryptophan [periplasm] ⇌ H+ [cytosol] + L-Tryptophan [cytosol]
   Genes: PP_0927 or PP_4492

94. L-tyrosine reversible transport via proton symport (periplasm)
   H+ [periplasm] + L-Tyrosine [periplasm] ⇌ H+ [cytosol] + L-Tyrosine [cytosol]
   Genes: PP_0927 or PP_4492 or PP_4495

95. UHBZ1t LPAREN pp RPAREN
   4-Hydroxybenzoate [periplasm] + H+ [periplasm] ⇌ 4-Hydroxybenzoate [cytosol] + H+ [cytosol]
   Genes: PP_1376

96. Uracil transport in via proton symport (periplasm)
   H+ [periplasm] + Uracil [periplasm] → H+ [cytosol] + Uracil [cytosol]
   Genes: PP_0745 or PP_3992 or PP_4290 or PP_4643

97. Urea reversible transport via proton symport  2 H
   2 H+ [periplasm] + Urea CH4N2O [periplasm] → 2 H+ [cytosol] + Urea CH4N2O [cytosol]
   Genes: PP_4302

98. Urea transport via facilitate diffusion (periplasm)
   Urea CH4N2O [periplasm] ⇌ Urea CH4N2O [cytosol]
   Genes: PP_1076

99. L-valine reversible transport via proton symport (periplasm)
   H+ [periplasm] + L-Valine [periplasm] ⇌ H+ [cytosol] + L-Valine [cytosol]
   Genes: PP_4184

100. Vanillateproton symport transport
   H+ [periplasm] + Vanillate [periplasm] ⇌ H+ [cytosol] + Vanillate [cytosol]
   Genes: PP_3740

101. Vanillinproton symport transport
   H+ [periplasm] + Vanillin [periplasm] ⇌ H+ [cytosol] + Vanillin [cytosol]
   Genes: PP_3740

102. Xanthine transport in via proton symport (periplasm)
   H+ [periplasm] + Xanthine [periplasm] → H+ [cytosol] + Xanthine [cytosol]
   Genes: PP_0745 or PP_3992 or PP_4290 or PP_4643

103. Zinc transport out via antiport (periplasm)
   H+ [periplasm] + Potassium [periplasm] + Zinc [cytosol] → H+ [cytosol] + Potassium [cytosol] + Zinc [periplasm]
   Genes: PP_0026

104. 4 Hydroxypentanoate transport via Na symport
   4 Hydroxypentanoate [periplasm] + Sodium [periplasm] → 4 Hydroxypentanoate [cytosol] + Sodium [cytosol]
   Genes: PP_2796 and PP_2797

105. 4 Oxopentanoate transport via Na symport
   4 Oxopentanoate [periplasm] + Sodium [periplasm] → 4 Oxopentanoate [cytosol] + Sodium [cytosol]
   Genes: PP_2796 and PP_2797

106. 6 Hydroxy Nicotinic acid transport via proton symport  periplasm
   6-Hydroxynicotinate [periplasm] + H+ [periplasm] ⇌ 6-Hydroxynicotinate [cytosol] + H+ [cytosol]
   Genes: PP_3940

107. 4-aminobutyrate transport in via proton symport (periplasm)
   4-Aminobutanoate [periplasm] + H+ [periplasm] → 4-Aminobutanoate [cytosol] + H+ [cytosol]
   Genes: PP_2543 or PP_2911 or PP_4106 or PP_4756

108. Acetoacetate transport via proton symport  (periplasm)
   Acetoacetate [periplasm] + H+ [periplasm] ⇌ Acetoacetate [cytosol] + H+ [cytosol]
   Genes: PP_3124

109. Acetaldehyde reversible transport (periplasm)
   Acetaldehyde [periplasm] ⇌ Acetaldehyde [cytosol]

110. Acetate reversible transport via proton symport (periplasm)
   Acetate [periplasm] + H+ [periplasm] ⇌ Acetate [cytosol] + H+ [cytosol]

111. Na+/Acetate symport (periplasm)
   Acetate [periplasm] + Sodium [periplasm] → Acetate [cytosol] + Sodium [cytosol]
   Genes: PP_1743

112. Acetate transport in via proton symport
   Acetate [periplasm] + 2 H+ [periplasm] → Acetate [cytosol] + 2 H+ [cytosol]
   Genes: PP_1188

113. AEP transport via ABC system periplasm
   2-Aminoethylphosphonate [periplasm] + ATP C10H12N5O13P3 [cytosol] + H2O [cytosol] → 2-Aminoethylphosphonate [cytosol] + ADP C10H12N5O10P2 [cytosol] + H+ [cytosol] + Phosphate [cytosol]
   Genes: (PP_5135 and PP_5136 and PP_5137) or (PP_0824 and PP_0825 and PP_0826 and PP_0827)

114. 2-oxoglutarate reversible transport via symport (periplasm)
   2-Oxoglutarate [periplasm] + H+ [periplasm] ⇌ 2-Oxoglutarate [cytosol] + H+ [cytosol]
   Genes: PP_1400

115. D-alanyl-D-alanine (DalaDala) transport via ABC system (periplasm)
   D-Alanyl-D-alanine [periplasm] + ATP C10H12N5O13P3 [cytosol] + H2O [cytosol] → ADP C10H12N5O10P2 [cytosol] + D-Alanyl-D-alanine [cytosol] + H+ [cytosol] + Phosphate [cytosol]
   Genes: (PP_0878 and PP_0879 and PP_0880 and PP_0881 and PP_0882) or (PP_0878 and PP_0879 and PP_0880 and PP_0881 and PP_0884) or (PP_0878 and PP_0879 and PP_0880 and PP_0881 and PP_0885)

116. L-aspartate transport in via proton symport (periplasm)
   L-Aspartate [periplasm] + H+ [periplasm] → L-Aspartate [cytosol] + H+ [cytosol]
   Genes: PP_0137

117. Beta-alanine transport in via proton symport (periplasm)
   Beta-Alanine [periplasm] + H+ [periplasm] → Beta-Alanine [cytosol] + H+ [cytosol]
   Genes: PP_0284 or PP_4840

118. Transport of (r)-3-hydroxybutanoate [extraorganism-cytosol](passive)
   (R)-3-Hydroxybutanoate [periplasm] + H+ [periplasm] → (R)-3-Hydroxybutanoate [cytosol] + H+ [cytosol]
   Genes: PP_3074

119. Butanesulfonate transport via ABC system (periplasm)
   ATP C10H12N5O13P3 [cytosol] + Butanesulfonate [periplasm] + H2O [cytosol] → ADP C10H12N5O10P2 [cytosol] + Butanesulfonate [cytosol] + H+ [cytosol] + Phosphate [cytosol]
   Genes: (PP_0231 and PP_0232 and PP_0233) or (PP_0237 and PP_0239 and PP_0240)

120. Choline  sodium cotransport
   Choline C5H14NO [periplasm] + Sodium [periplasm] → Choline C5H14NO [cytosol] + Sodium [cytosol]
   Genes: PP_0229 or PP_3957 or PP_5061 or PP_5374

121. Citrate transport via sodium symport  periplasm
   Citrate [periplasm] + Sodium [periplasm] → Citrate [cytosol] + Sodium [cytosol]
   Genes: PP_1416 and PP_1417 and PP_1418

122. Citrate proton symport periplasm
   Citrate [periplasm] + H+ [periplasm] ⇌ Citrate [cytosol] + H+ [cytosol]
   Genes: PP_0147 or PP_2057 or PP_2703

123. CO2 transporter via diffusion (periplasm)
   CO2 [periplasm] ⇌ CO2 [cytosol]
   Genes: PP_s0001

124. Cobalt transport out via proton antiporter (periplasm)
   Co2+ [cytosol] + H+ [periplasm] + Potassium [periplasm] → Co2+ [periplasm] + H+ [cytosol] + Potassium [cytosol]
   Genes: PP_0026

125. D-alanine transport in via proton symport (periplasm)
   D-Alanine [periplasm] + H+ [periplasm] → D-Alanine [cytosol] + H+ [cytosol]
   Genes: PP_4840

126. 3OXOADPt LPAREN pp RPAREN
   3-Oxoadipate [periplasm] + H+ [periplasm] ⇌ 3-Oxoadipate [cytosol] + H+ [cytosol]
   Genes: PP_1378

127. 3,4DHBZ1t LPAREN pp RPAREN
   3,4-Dihydroxybenzoate [periplasm] + H+ [periplasm] ⇌ 3,4-Dihydroxybenzoate [cytosol] + H+ [cytosol]
   Genes: PP_1376

128. L-threonine efflux transport via proton antiport (periplasm)
   H+ [periplasm] + L-Threonine [cytosol] → H+ [cytosol] + L-Threonine [periplasm]
   Genes: PP_2239

129. L-threonine  via sodium symport (periplasm)
   Sodium [periplasm] + L-Threonine [periplasm] → Sodium [cytosol] + L-Threonine [cytosol]
   Genes: PP_2443

Subsystem: Transport, Inner Membrane